AGORA2 Escherichia coli MP021017 6: Thiamine metabolism
Organism: Escherichia coli MP021017 6
15 reactions and 23 genes.

- 5-amino-1-(5-phospho-D-ribosyl)imidazole + H2O → 4-Amino-5-hydroxymethyl-2-methylpyrimidine + glycolaldehyde + 0.5 O2 + phosphate in the cytosol. 4-amino-5-hydroxymethyl-2-methylpyrimidine synthetase, encoded by ECMP0210176_RS22765.
- 4-Amino-5-hydroxymethyl-2-methylpyrimidine + ATP → 4-Amino-2-methyl-5-phosphomethylpyrimidine + ADP + H+ in the cytosol. hydroxymethylpyrimidine kinase (ATP) (EC 2.7.1.49), encoded by ECMP0210176_RS12270.
- 4-Amino-2-methyl-5-phosphomethylpyrimidine + ATP → 2-Methyl-4-amino-5-hydroxymethylpyrimidine diphosphate + ADP in the cytosol. phosphomethylpyrimidine kinase (EC 2.7.4.7), encoded by 1116062.3.2432_18.peg.
- 2-Methyl-4-amino-5-hydroxymethylpyrimidine diphosphate + 4-Methyl-5-(2-phosphoethyl)-thiazole + H+ → Diphosphate + Thiamin monophosphate in the cytosol. thiamine-phosphate diphosphorylase (EC 2.5.1.3), encoded by ECMP0210176_RS22760.
- H2O + Thiamin monophosphate → phosphate + Thiamin in the cytosol. Thiamin Phosphatase (EC 3.1.3.1, 3.1.3.100, 3.1.3.2), encoded by WP_001301338.1.
- ATP + Thiamin → ADP + H+ + Thiamin monophosphate in the cytosol. thiamine kinase (EC 2.7.1.89), encoded by WP_001409060.1 or ECMP0210176_RS06085.
- ATP + Thiamin monophosphate → ADP + Thiamine diphosphate in the cytosol. thiamine-phosphate kinase (EC 2.7.4.16), encoded by ECMP0210176_RS02305 or WP_000742107.1.
- 2-Methyl-4-amino-5-hydroxymethylpyrimidine diphosphate + 4-Methyl-5-[2-(phosphonooxy)ethyl]-1,3-thiazole-2-carboxylate + 2 H+ ⇌ CO2 + Diphosphate + Thiamin monophosphate in the cytosol. Thiamine-phosphate diphosphorylase, encoded by 1116062.3.4549_5.peg.
- H2O + Thiamin → 4-Amino-5-hydroxymethyl-2-methylpyrimidine + 4-Methyl-5-(2-hydroxyethyl)-thiazole + H+ in the cytosol. thiaminase (EC 3.5.99.2), encoded by WP_001686915.1 or ECMP0210176_RS03435 or ECMP0210176_RS21365 or WP_001237072.1.
- 4-Methyl-5-(2-hydroxyethyl)-thiazole + ATP → 4-Methyl-5-(2-phosphoethyl)-thiazole + ADP + H+ in the cytosol. hydroxyethylthiazole kinase (EC 2.7.1.50), encoded by ECMP0210176_RS12275 or WP_001195566.1.
- 5-amino-1-(5-phospho-D-ribosyl)imidazole + H2O + NAD+ → 4-Amino-2-methyl-5-phosphomethylpyrimidine + 2 Formate + 3 H+ + NADH in the cytosol. 4-amino-2-methyl-5-phosphomethylpyrimidine synthetase, no gene assigned.
- 5-amino-1-(5-phospho-D-ribosyl)imidazole + S-Adenosyl-L-methionine → 4-Amino-2-methyl-5-phosphomethylpyrimidine + carbon monoxide + 5-Deoxyadenosine + Formate + 2 H+ + L-methionine in the cytosol. 4-amino-2-methyl-5-phosphomethylpyrimidine synthetase, encoded by 1116062.3.4550_16.peg.
- Adenylyl-[ThiS protein] + S-sulfanylcysteine-[IscS protein] + NADPH ⇌ AMP + HS-[IscS protein] + NADP+ + Thiocarboxy-[ThiS protein] in the cytosol. tRNA uracil 4-sulfurtransferase, encoded by 1116062.3.469_21.peg.
- 1-deoxy-D-xylulose 5-phosphate + Iminoglycine + Thiocarboxy-[ThiS protein] ⇌ 2-[(2R,5Z)-2-Carboxy-4-methylthiazol-5(2H)-ylidene]ethyl phosphate + 2 H2O + H+ + [ThiS protein] in the cytosol. Thiazole synthase, encoded by 1116062.3.4546.peg.
- ATP + L-cysteine + 1-deoxy-D-xylulose 5-phosphate + L-tyrosine → 4-Hydroxy-benzyl alcohol + 4-Methyl-5-(2-phosphoethyl)-thiazole + L-alanine + AMP + CO2 + H2O + H+ + Diphosphate in the cytosol. thiazole phosphate synthesis, encoded by unknown gene and ECMP0210176_RS22750 and WP_000144556.1 and unknown gene and ECMP0210176_RS22755 and ECMP0210176_RS22745.